# Microbial metabolism in diverse environments - Xanthomonas hyacinthi
KEGG pathway xhy01120
Organism: Xanthomonas hyacinthi (Prokaryotes > Bacteria > other Gammaproteobacteria > Xanthomonas)
Projected from a reference pathway through KEGG orthologs, so not all of it need apply to this organism.
Only part of this genome's gene assignments is listed here.
Class: Pathway map

[Methylcitrate cycle (module M00982, complete in this genome)]
1. Oxaloacetate + Propanoyl-CoA <=> 2-Methylcitrate. 2-Methylcitrate + CoA <=> Propanoyl-CoA + Oxaloacetate + H2O (R00931, EC 2.3.3.5). Catalysed by 2-methylcitrate synthase: prpC (FZ025_15135).
2. 2-Methylcitrate <=> 2-Methyl-trans-aconitate. 2-Methylcitrate <=> 2-Methyl-trans-aconitate + H2O (R11263, EC 4.2.1.117). Catalysed by 2-methylcitrate dehydratase (2-methyl-trans-aconitate forming): acnD (FZ025_15140).
3. 2-Methyl-trans-aconitate <=> (Z)-But-2-ene-1,2,3-tricarboxylate (R11264, EC 5.3.3.-). Catalysed by 2-methylaconitate isomerase: prpF (FZ025_15160).
4. (Z)-But-2-ene-1,2,3-tricarboxylate <=> (2S,3R)-3-Hydroxybutane-1,2,3-tricarboxylate. (2S,3R)-3-Hydroxybutane-1,2,3-tricarboxylate <=> (Z)-But-2-ene-1,2,3-tricarboxylate + H2O (R04425, EC 4.2.1.99). Catalysed by aconitate hydratase 2 / 2-methylisocitrate dehydratase: acnB (FZ025_19010); aconitate hydratase A / 2-methylisocitrate dehydratase: acnA (FZ025_18995).
5. (2S,3R)-3-Hydroxybutane-1,2,3-tricarboxylate <=> Succinate. (2S,3R)-3-Hydroxybutane-1,2,3-tricarboxylate <=> Pyruvate + Succinate (R00409, EC 4.1.3.30). Catalysed by isocitrate/methylisocitrate lyase: aceA (FZ025_09880); methylisocitrate lyase: prpB (FZ025_15125).
6. Succinate <=> Fumarate. Quinone + Succinate <=> Hydroquinone + Fumarate (R02164, EC 1.3.5.1). Catalysed by succinate dehydrogenase flavoprotein subunit: FZ025_17440; succinate dehydrogenase iron-sulfur subunit: FZ025_17445; succinate dehydrogenase cytochrome b subunit: sdhC (FZ025_17430); succinate dehydrogenase membrane anchor subunit: sdhD (FZ025_17435).
7. Fumarate <=> (S)-Malate. (S)-Malate <=> Fumarate + H2O (R01082, EC 4.2.1.2). Catalysed by fumarate hydratase, class I: FZ025_16775.
8. (S)-Malate <=> Oxaloacetate. (S)-Malate + NAD+ <=> Oxaloacetate + NADH + H+ (R00342, EC 1.1.1.37). Catalysed by malate dehydrogenase: FZ025_03705.

[Pentose phosphate pathway, non-oxidative phase, fructose-6P => ribose-5P (module M00007, complete in this genome)]
1. D-Fructose 6-phosphate + D-Glyceraldehyde 3-phosphate <=> D-Erythrose 4-phosphate + D-Xylulose 5-phosphate (R01067, EC 2.2.1.1). Catalysed by transketolase: tkt (FZ025_13745).
2. D-Erythrose 4-phosphate + D-Fructose 6-phosphate <=> Sedoheptulose 7-phosphate + D-Glyceraldehyde 3-phosphate. Reaction R08575.
3. Sedoheptulose 7-phosphate + D-Glyceraldehyde 3-phosphate <=> D-Ribose 5-phosphate + D-Xylulose 5-phosphate (R01641, EC 2.2.1.1). Catalysed by transketolase: tkt.
4. D-Xylulose 5-phosphate <=> D-Ribulose 5-phosphate. Reaction R01529.
5. D-Ribulose 5-phosphate <=> D-Ribose 5-phosphate. D-Ribose 5-phosphate <=> D-Ribulose 5-phosphate (R01056, EC 5.3.1.6). Catalysed by ribose 5-phosphate isomerase A: rpiA (FZ025_13125).

[Assimilatory sulfate reduction, sulfate => H2S (module M00176, complete in this genome)]
1. Sulfate <=> Adenylyl sulfate. ATP + Sulfate <=> Diphosphate + Adenylyl sulfate (R00529, EC 2.7.7.4). Catalysed by bifunctional enzyme CysN/CysC: cysN (FZ025_14425); sulfate adenylyltransferase subunit 2: cysD (FZ025_14420).
2. Adenylyl sulfate <=> 3'-Phosphoadenylyl sulfate. ATP + Adenylyl sulfate <=> ADP + 3'-Phosphoadenylyl sulfate (R00509, EC 2.7.1.25). Catalysed by bifunctional enzyme CysN/CysC: cysN.
3. 3'-Phosphoadenylyl sulfate <=> Sulfite. Reaction R02021.
4. Sulfite <=> Hydrogen sulfide. Hydrogen sulfide + 3 NADP+ + 3 H2O <=> Sulfite + 3 NADPH + 3 H+ (R00858, EC 1.8.1.2). Catalysed by sulfite reductase (NADPH) hemoprotein beta-component: cysI (FZ025_14410).

[Entner-Doudoroff pathway, glucose-6P => glyceraldehyde-3P + pyruvate (module M00008, complete in this genome)]
1. beta-D-Glucose 6-phosphate <=> D-Glucono-1,5-lactone 6-phosphate. beta-D-Glucose 6-phosphate + NADP+ <=> D-Glucono-1,5-lactone 6-phosphate + NADPH + H+ (R02736, EC 1.1.1.363, 1.1.1.49). Catalysed by glucose-6-phosphate 1-dehydrogenase: zwf (FZ025_17410).
2. D-Glucono-1,5-lactone 6-phosphate <=> 6-Phospho-D-gluconate. Reaction R02035.
3. 6-Phospho-D-gluconate <=> 2-Dehydro-3-deoxy-6-phospho-D-gluconate. Reaction R02036.
4. 2-Dehydro-3-deoxy-6-phospho-D-gluconate <=> D-Glyceraldehyde 3-phosphate + Pyruvate (R05605, EC 4.1.2.14). Catalysed by 2-dehydro-3-deoxyphosphogluconate aldolase / (4S)-4-hydroxy-2-oxoglutarate aldolase: FZ025_17390.

[Assimilatory nitrate reduction, nitrate => ammonia (module M00531, complete in this genome)]
1. Nitrate <=> Nitrite. Reaction R00791 or R00794 or R00796 or R00798.
2. Nitrite <=> Ammonia. Ammonia + 3 NAD+ + 2 H2O <=> Nitrite + 3 NADH + 3 H+ (R00787, EC 1.7.1.4). Catalysed by nitrite reductase [NAD(P)H] small subunit: nirD (FZ025_11830). Alternatively: Ammonia + 3 NADP+ + 2 H2O <=> Nitrite + 3 NADPH + 3 H+ (R00789, EC 1.7.1.4). Catalysed by nitrite reductase [NAD(P)H] small subunit: nirD.

[Pentose phosphate pathway (Pentose phosphate cycle) (module M00004, partly present)]
1. beta-D-Glucose 6-phosphate <=> D-Glucono-1,5-lactone 6-phosphate. Reaction R02736 (zwf), as in step 1 of module M00008. Alternatively: beta-D-Glucose 6-phosphate + NAD+ <=> D-Glucono-1,5-lactone 6-phosphate + NADH + H+ (R10907, EC 1.1.1.363). Catalysed by glucose-6-phosphate 1-dehydrogenase: zwf.
2. D-Glucono-1,5-lactone 6-phosphate <=> 6-Phospho-D-gluconate. Reaction R02035.
3. 6-Phospho-D-gluconate <=> D-Ribulose 5-phosphate. 6-Phospho-D-gluconate + NADP+ <=> D-Ribulose 5-phosphate + CO2 + NADPH + H+ (R01528, EC 1.1.1.44). Catalysed by 6-phosphogluconate dehydrogenase: gnd (FZ025_12280). Alternatively: 6-Phospho-D-gluconate + NAD+ <=> D-Ribulose 5-phosphate + CO2 + NADH + H+ (R10221, EC 1.1.1.343). Catalysed by 6-phosphogluconate dehydrogenase: gnd.
4. D-Ribulose 5-phosphate <=> D-Xylulose 5-phosphate. Reaction R01529.
5. From the product of step 3: D-Ribulose 5-phosphate <=> D-Ribose 5-phosphate. Reaction R01056 (rpiA), as in step 5 of module M00007.
6. D-Ribose 5-phosphate + D-Xylulose 5-phosphate <=> Sedoheptulose 7-phosphate + D-Glyceraldehyde 3-phosphate. Reaction R01641 (tkt), as in step 3 of module M00007.
7. Sedoheptulose 7-phosphate + D-Glyceraldehyde 3-phosphate <=> D-Erythrose 4-phosphate + D-Fructose 6-phosphate. Reaction R08575.
8. D-Erythrose 4-phosphate + D-Xylulose 5-phosphate <=> D-Fructose 6-phosphate + D-Glyceraldehyde 3-phosphate. Reaction R01067 (tkt), as in step 1 of module M00007.
9. D-Fructose 6-phosphate <=> alpha-D-Glucose 6-phosphate. Reaction R13199.
10. alpha-D-Glucose 6-phosphate <=> beta-D-Glucose 6-phosphate. Reaction R02739.

[Semi-phosphorylative Entner-Doudoroff pathway, gluconate => glycerate-3P (module M00308, partly present)]
1. D-Gluconic acid <=> 2-Dehydro-3-deoxy-D-gluconate. Reaction R01538.
2. 2-Dehydro-3-deoxy-D-gluconate <=> 2-Dehydro-3-deoxy-6-phospho-D-gluconate. Reaction R01541.
3. 2-Dehydro-3-deoxy-6-phospho-D-gluconate <=> D-Glyceraldehyde 3-phosphate + Pyruvate. Reaction R05605 (FZ025_17390), as in step 4 of module M00008.
4. D-Glyceraldehyde 3-phosphate <=> 3-Phospho-D-glyceroyl phosphate. D-Glyceraldehyde 3-phosphate + Orthophosphate + NAD+ <=> 3-Phospho-D-glyceroyl phosphate + NADH + H+ (R01061, EC 1.2.1.12). Catalysed by glyceraldehyde 3-phosphate dehydrogenase (phosphorylating): gap (FZ025_13850).
5. 3-Phospho-D-glyceroyl phosphate <=> 3-Phospho-D-glycerate. ATP + 3-Phospho-D-glycerate <=> ADP + 3-Phospho-D-glyceroyl phosphate (R01512, EC 2.7.2.3). Catalysed by phosphoglycerate kinase: FZ025_14165.

[Further reactions]
Acetyl-CoA <=> Malonyl-CoA. ATP + Acetyl-CoA + HCO3- <=> ADP + Orthophosphate + Malonyl-CoA (R00742, EC 6.4.1.2). Catalysed by acetyl-CoA carboxylase, biotin carboxylase subunit: accC (FZ025_07355).
(S)-3-Hydroxybutanoyl-CoA <=> Acetoacetyl-CoA. (S)-3-Hydroxybutanoyl-CoA + NAD+ <=> Acetoacetyl-CoA + NADH + H+ (R01975, EC 1.1.1.35). Catalysed by 3-hydroxyacyl-CoA dehydrogenase: FZ025_18655.
Acetoacetyl-CoA <=> Acetyl-CoA. 2 Acetyl-CoA <=> CoA + Acetoacetyl-CoA (R00238, EC 2.3.1.16, 2.3.1.9). Catalysed by acetyl-CoA C-acetyltransferase: FZ025_09075, FZ025_21155; acetyl-CoA acyltransferase: FZ025_18650.
Pyruvate <=> Phosphoenolpyruvate. ATP + Pyruvate + H2O <=> AMP + Phosphoenolpyruvate + Orthophosphate (R00199, EC 2.7.9.2). Catalysed by pyruvate, water dikinase: ppsA (FZ025_00005).
Succinate <=> Succinyl-CoA. ATP + Succinate + CoA <=> ADP + Orthophosphate + Succinyl-CoA (R00405, EC 6.2.1.5). Catalysed by succinyl-CoA synthetase alpha subunit: sucD (FZ025_04630); succinyl-CoA synthetase beta subunit: sucC (FZ025_04635).
Isocitrate <=> cis-Aconitate. Isocitrate <=> cis-Aconitate + H2O (R01900, EC 4.2.1.3). Catalysed by aconitate hydratase 2 / 2-methylisocitrate dehydratase: acnB; aconitate hydratase A / 2-methylisocitrate dehydratase: acnA.
cis-Aconitate <=> Citrate. Citrate <=> cis-Aconitate + H2O (R01325, EC 4.2.1.3). Catalysed by aconitate hydratase 2 / 2-methylisocitrate dehydratase: acnB; aconitate hydratase A / 2-methylisocitrate dehydratase: acnA.
Acetoacetyl-CoA <=> (R)-3-Hydroxybutanoyl-CoA. (R)-3-Hydroxybutanoyl-CoA + NADP+ <=> Acetoacetyl-CoA + NADPH + H+ (R01977, EC 1.1.1.36). Catalysed by acetoacetyl-CoA reductase: phbB (FZ025_12725), phbB (FZ025_16575).
Oxaloacetate + Acetyl-CoA <=> Citrate. Citrate + CoA <=> Acetyl-CoA + H2O + Oxaloacetate (R00351, EC 2.3.3.1, 2.3.3.5). Catalysed by citrate synthase: FZ025_15120; 2-methylcitrate synthase: prpC.
2-Oxoglutarate <=> L-Glutamate. L-Glutamate + NADP+ + H2O <=> 2-Oxoglutarate + Ammonia + NADPH + H+ (R00248, EC 1.4.1.13). Catalysed by glutamate synthase (NADPH) large chain: gltB (FZ025_08905); glutamate synthase (NADPH) small chain: FZ025_08900.
5-Aminopentanoate <=> 5-Oxopentanoate. 5-Aminopentanoate + 2-Oxoglutarate <=> 5-Oxopentanoate + L-Glutamate (R02274, EC 2.6.1.48). Catalysed by 4-aminobutyrate aminotransferase / (S)-3-amino-2-methylpropionate transaminase / 5-aminovalerate transaminase: FZ025_01685.
5-Oxopentanoate <=> Glutarate. 5-Oxopentanoate + NAD+ + H2O <=> Glutarate + NADH + H+ (R02401, EC 1.2.1.20). Catalysed by succinate-semialdehyde dehydrogenase / glutarate-semialdehyde dehydrogenase: FZ025_00875, FZ025_12180.
Glutaryl-CoA <=> Crotonoyl-CoA. Glutaryl-CoA + Electron-transferring flavoprotein <=> Crotonoyl-CoA + Reduced electron-transferring flavoprotein + CO2 (R02488, EC 1.3.8.6). Catalysed by glutaryl-CoA dehydrogenase: FZ025_16830.
L-2-Aminoadipate 6-semialdehyde <=> L-2-Aminoadipate (R13037). Catalysed by L-aminoadipate-semialdehyde dehydrogenase: FZ025_00355.
L-2-Aminoadipate <=> 2-Oxoadipate. L-2-Aminoadipate + 2-Oxoglutarate <=> 2-Oxoadipate + L-Glutamate (R01939, EC 2.6.1.39). Catalysed by 2-aminoadipate transaminase: FZ025_10665.
(R)-2-Hydroxyglutarate <=> 2-Oxoglutarate (R13036, EC 1.1.-.-). Catalysed by (R)-2-hydroxyglutarate dehydrogenase: FZ025_10670.
Hydroxypyruvate <=> D-Glycerate. D-Glycerate + NAD+ <=> Hydroxypyruvate + NADH + H+ (R01388, EC 1.1.1.81). Catalysed by glyoxylate/hydroxypyruvate/2-ketogluconate reductase: FZ025_02705.
D-Glycerate <=> 2-Phospho-D-glycerate. D-Glycerate + ATP <=> 2-Phospho-D-glycerate + ADP (R08572, EC 2.7.1.165). Catalysed by glycerate 2-kinase: FZ025_07680.
3-Oxoadipyl-CoA <=> Succinyl-CoA. Succinyl-CoA + Acetyl-CoA <=> CoA + 3-Oxoadipyl-CoA (R00829, EC 2.3.1.16, 2.3.1.174). Catalysed by acetyl-CoA acyltransferase: FZ025_18650; 3-oxoadipyl-CoA thiolase: pcaF (FZ025_04760).
Acetate <=> Acetyl-CoA. ATP + Acetate + CoA <=> AMP + Diphosphate + Acetyl-CoA (R00235, EC 6.2.1.1). Catalysed by acetyl-CoA synthetase: acs (FZ025_10570).
10-Formyltetrahydrofolate <=> 5,10-Methenyltetrahydrofolate. 5,10-Methenyltetrahydrofolate + H2O <=> 10-Formyltetrahydrofolate + H+ (R01655, EC 3.5.4.9). Catalysed by methylenetetrahydrofolate dehydrogenase (NADP+) / methenyltetrahydrofolate cyclohydrolase: folD (FZ025_18730).
5,10-Methenyltetrahydrofolate <=> 5,10-Methylenetetrahydrofolate. 5,10-Methylenetetrahydrofolate + NADP+ <=> 5,10-Methenyltetrahydrofolate + NADPH (R01220, EC 1.5.1.5). Catalysed by methylenetetrahydrofolate dehydrogenase (NADP+) / methenyltetrahydrofolate cyclohydrolase: folD.
5,10-Methylenetetrahydrofolate <=> 5-Methyltetrahydrofolate. 5-Methyltetrahydrofolate + NAD+ <=> 5,10-Methylenetetrahydrofolate + NADH + H+ (R07168, EC 1.5.1.54). Catalysed by methylenetetrahydrofolate reductase (NADH): metF (FZ025_13555).
(2R)-3-Sulfolactate <=> 3-Sulfopyruvate. (2R)-3-Sulfolactate + NAD+ <=> 3-Sulfopyruvate + NADH + H+ (R07136, EC 1.1.1.37). Catalysed by malate dehydrogenase: FZ025_03705.
D-Galactonate <=> 2-Dehydro-3-deoxy-D-galactonate. D-Galactonate <=> 2-Dehydro-3-deoxy-D-galactonate + H2O (R03033, EC 4.2.1.6). Catalysed by galactonate dehydratase: dgoD (FZ025_00130).
L-Aspartate <=> 4-Phospho-L-aspartate. ATP + L-Aspartate <=> ADP + 4-Phospho-L-aspartate (R00480, EC 2.7.2.4). Catalysed by bifunctional aspartokinase / homoserine dehydrogenase 1: thrA (FZ025_00340); bifunctional diaminopimelate decarboxylase / aspartate kinase: FZ025_02790.
3-Oxopropanoate <=> Acetyl-CoA. 3-Oxopropanoate + CoA + NAD+ <=> Acetyl-CoA + CO2 + NADH + H+ (R00705, EC 1.2.1.18, 1.2.1.27). Catalysed by malonate-semialdehyde dehydrogenase (acetylating) / methylmalonate-semialdehyde dehydrogenase: FZ025_17620.
3-Oxopropanoate <=> Acetyl-CoA. 3-Oxopropanoate + CoA + NADP+ <=> Acetyl-CoA + CO2 + NADPH + H+ (R00706, EC 1.2.1.18). Catalysed by malonate-semialdehyde dehydrogenase (acetylating) / methylmalonate-semialdehyde dehydrogenase: FZ025_17620.
(S)-Malate <=> Pyruvate + CO2. (S)-Malate + NADP+ <=> Pyruvate + CO2 + NADPH + H+ (R00216, EC 1.1.1.40). Catalysed by malate dehydrogenase (oxaloacetate-decarboxylating)(NADP+): FZ025_12790.
2-Oxo-2,3-dihydrofuran-5-acetate <=> 3-Oxoadipate. 2-Oxo-2,3-dihydrofuran-5-acetate + H2O <=> 3-Oxoadipate (R02991, EC 3.1.1.24). Catalysed by 3-oxoadipate enol-lactonase: pcaD (FZ025_04740), pcaD (FZ025_10000).
Acetaldehyde <=> Acetate. Acetaldehyde + NAD+ + H2O <=> Acetate + NADH + H+ (R00710, EC 1.2.1.3). Catalysed by aldehyde dehydrogenase (NAD+): FZ025_17480.
Glycolate <=> Glyoxylate. Glycolate + NADP+ <=> Glyoxylate + NADPH + H+ (R00465, EC 1.1.1.79). Catalysed by glyoxylate/hydroxypyruvate/2-ketogluconate reductase: FZ025_02705.
(S)-Malate <=> Glyoxylate. (S)-Malate + CoA <=> Acetyl-CoA + H2O + Glyoxylate (R00472, EC 2.3.3.9). Catalysed by malate synthase: FZ025_09875.
Pyruvate <=> Phosphoenolpyruvate. ATP + Pyruvate <=> ADP + Phosphoenolpyruvate (R00200, EC 2.7.1.40). Catalysed by pyruvate kinase: pyk (FZ025_14175).
Phosphoenolpyruvate <=> 3-Phosphonopyruvate (R00661, EC 5.4.2.9). Catalysed by phosphoenolpyruvate phosphomutase: aepX (FZ025_12110).
3-Phosphonopyruvate <=> Phosphonoacetaldehyde. 3-Phosphonopyruvate <=> Phosphonoacetaldehyde + CO2 (R04053, EC 4.1.1.82). Catalysed by phosphonopyruvate decarboxylase: aepY (FZ025_12105).
Phosphonoacetaldehyde <=> Phosphonoacetate. Phosphonoacetaldehyde + NAD+ + H2O <=> Phosphonoacetate + NADH + H+ (R04251, EC 1.2.1.-). Catalysed by phosphonoacetaldehyde dehydrogenase: phnY (FZ025_12085).
Pyruvate <=> Acetyl-CoA. Pyruvate + CoA + NAD+ <=> Acetyl-CoA + CO2 + NADH + H+ (R00209, EC 1.2.1.104). Catalysed by pyruvate dehydrogenase E1 component: aceE (FZ025_08360); dihydrolipoyl dehydrogenase: lpdA (FZ025_06050), lpdA (FZ025_17760); pyruvate dehydrogenase E2 component (dihydrolipoyllysine-residue acetyltransferase): aceF (FZ025_06055).
Succinate semialdehyde <=> Succinate. Succinate semialdehyde + NAD+ + H2O <=> Succinate + NADH + H+ (R00713, EC 1.2.1.16). Catalysed by succinate-semialdehyde dehydrogenase / glutarate-semialdehyde dehydrogenase: FZ025_00875, FZ025_12180.
Succinate semialdehyde <=> Succinate. Succinate semialdehyde + NADP+ + H2O <=> Succinate + NADPH + H+ (R00714, EC 1.2.1.16, 1.2.1.79). Catalysed by succinate-semialdehyde dehydrogenase / glutarate-semialdehyde dehydrogenase: FZ025_00875, FZ025_12180.
L-Glutamate <=> L-Glutamine. 2 L-Glutamate + NADP+ <=> L-Glutamine + 2-Oxoglutarate + NADPH + H+ (R00114, EC 1.4.1.13). Catalysed by glutamate synthase (NADPH) large chain: gltB; glutamate synthase (NADPH) small chain: FZ025_08900.
L-Glutamate <=> 2-Oxoglutarate. L-Glutamate + NAD+ + H2O <=> 2-Oxoglutarate + Ammonia + NADH + H+ (R00243, EC 1.4.1.2). Catalysed by glutamate dehydrogenase: FZ025_17900.
2-Oxoglutarate <=> Succinyl-CoA. 2-Oxoglutarate + CoA + NAD+ <=> Succinyl-CoA + CO2 + NADH + H+ (R08549, EC 1.2.1.105). Catalysed by dihydrolipoyl dehydrogenase: lpdA; 2-oxoglutarate dehydrogenase E2 component (dihydrolipoamide succinyltransferase): sucB (FZ025_17765).
4-Aminobutanoate <=> Succinate semialdehyde. 4-Aminobutanoate + 2-Oxoglutarate <=> Succinate semialdehyde + L-Glutamate (R01648, EC 2.6.1.19). Catalysed by 4-aminobutyrate aminotransferase / (S)-3-amino-2-methylpropionate transaminase / 5-aminovalerate transaminase: FZ025_01685.
L-Glutamate <=> L-Glutamyl-tRNA(Glu). tRNA(Glu) + L-Glutamate + ATP <=> L-Glutamyl-tRNA(Glu) + Diphosphate + AMP (R05578, EC 6.1.1.17). Catalysed by glutamyl-tRNA synthetase: gltX (FZ025_21325).
(S)-4-Amino-5-oxopentanoate <=> 5-Aminolevulinate. 5-Aminolevulinate <=> (S)-4-Amino-5-oxopentanoate (R02272, EC 5.4.3.8). Catalysed by glutamate-1-semialdehyde 2,1-aminomutase: hemL (FZ025_13095).
5-Aminolevulinate <=> Porphobilinogen. 2 5-Aminolevulinate <=> Porphobilinogen + 2 H2O (R00036, EC 4.2.1.24). Catalysed by porphobilinogen synthase: hemB (FZ025_10925).
Porphobilinogen <=> Hydroxymethylbilane. 4 Porphobilinogen + H2O <=> Hydroxymethylbilane + 4 Ammonia (R00084, EC 2.5.1.61). Catalysed by hydroxymethylbilane synthase: hemC (FZ025_11910).
Hydroxymethylbilane <=> Uroporphyrinogen III. Hydroxymethylbilane <=> Uroporphyrinogen III + H2O (R03165, EC 4.2.1.75). Catalysed by uroporphyrinogen-III synthase: FZ025_09060.
Uroporphyrinogen III <=> Precorrin 2. 2 S-Adenosyl-L-methionine + Uroporphyrinogen III <=> 2 S-Adenosyl-L-homocysteine + Precorrin 2 (R03194, EC 2.1.1.107). Catalysed by uroporphyrin-III C-methyltransferase / precorrin-2 dehydrogenase / sirohydrochlorin ferrochelatase: cobA (FZ025_14350); uroporphyrin-III C-methyltransferase: cobA (FZ025_11840).
Precorrin 2 <=> Sirohydrochlorin. Precorrin 2 + NAD+ <=> Sirohydrochlorin + NADH + H+ (R03947, EC 1.3.1.76). Catalysed by uroporphyrin-III C-methyltransferase / precorrin-2 dehydrogenase / sirohydrochlorin ferrochelatase: cobA.
Isocitrate <=> Glyoxylate. Isocitrate <=> Succinate + Glyoxylate (R00479, EC 4.1.3.1). Catalysed by isocitrate/methylisocitrate lyase: aceA.
3-Phospho-D-glycerate <=> 3-Phosphonooxypyruvate. 3-Phospho-D-glycerate + NAD+ <=> 3-Phosphonooxypyruvate + NADH + H+ (R01513, EC 1.1.1.95). Catalysed by D-3-phosphoglycerate dehydrogenase / 2-oxoglutarate reductase: serA (FZ025_18840).
D-Ribose 5-phosphate <=> 5-Phospho-alpha-D-ribose 1-diphosphate. ATP + D-Ribose 5-phosphate <=> AMP + 5-Phospho-alpha-D-ribose 1-diphosphate (R01049, EC 2.7.6.1). Catalysed by ribose-phosphate pyrophosphokinase: FZ025_03995.
Hydrogen sulfide + O-Acetyl-L-serine <=> Acetate + L-Cysteine. O-Acetyl-L-serine + Hydrogen sulfide <=> L-Cysteine + Acetate (R00897, EC 2.5.1.47). Catalysed by cysteine synthase: FZ025_05870, cysK (FZ025_14345).
2-Phospho-D-glycerate <=> 3-Phospho-D-glycerate (R01518, EC 5.4.2.11). Catalysed by 2,3-bisphosphoglycerate-dependent phosphoglycerate mutase: gpmA (FZ025_21405).
4-Maleylacetoacetate <=> 4-Fumarylacetoacetate (R03181, EC 5.2.1.2). Catalysed by maleylacetoacetate isomerase: maiA (FZ025_05640).
3,4-Dihydroxybenzoate <=> 3-Carboxy-cis,cis-muconate. 3,4-Dihydroxybenzoate + Oxygen <=> 3-Carboxy-cis,cis-muconate (R01631, EC 1.13.11.3). Catalysed by protocatechuate 3,4-dioxygenase, alpha subunit: pcaG (FZ025_04750); protocatechuate 3,4-dioxygenase, beta subunit: pcaH (FZ025_04755).
4-Hydroxybenzoate <=> 3,4-Dihydroxybenzoate. 4-Hydroxybenzoate + Oxygen + NADPH + H+ <=> 3,4-Dihydroxybenzoate + NADP+ + H2O (R01298, EC 1.14.13.2). Catalysed by p-hydroxybenzoate 3-monooxygenase: pobA (FZ025_04775).
Formaldehyde <=> S-(Hydroxymethyl)glutathione. Glutathione + Formaldehyde <=> S-(Hydroxymethyl)glutathione (R06982, EC 4.4.1.22). Catalysed by S-(hydroxymethyl)glutathione synthase: gfa (FZ025_12510).
S-Formylglutathione <=> Formate. S-Formylglutathione + H2O <=> Formate + Glutathione (R00527, EC 3.1.2.12). Catalysed by S-formylglutathione hydrolase: fghA (FZ025_12515).
D-Gluconic acid <=> 6-Phospho-D-gluconate. ATP + D-Gluconic acid <=> ADP + 6-Phospho-D-gluconate (R01737, EC 2.7.1.12). Catalysed by gluconokinase: FZ025_10505.
D-Gluconic acid <=> 2-Keto-D-gluconic acid. D-Gluconic acid + NADP+ <=> 2-Keto-D-gluconic acid + NADPH + H+ (R01739, EC 1.1.1.215). Catalysed by glyoxylate/hydroxypyruvate/2-ketogluconate reductase: FZ025_02705.
2-Dehydro-3-deoxy-D-gluconate <=> (4S)-4,6-Dihydroxy-2,5-dioxohexanoate. 2-Dehydro-3-deoxy-D-gluconate + NAD+ <=> (4S)-4,6-Dihydroxy-2,5-dioxohexanoate + NADH + H+ (R01542, EC 1.1.1.127). Catalysed by 2-dehydro-3-deoxy-D-gluconate 5-dehydrogenase: kduD (FZ025_07840).
3-Hydroxypimeloyl-CoA <=> 3-Oxopimeloyl-CoA. 3-Hydroxypimeloyl-CoA + NAD+ <=> 3-Oxopimeloyl-CoA + NADH + H+ (R05305, EC 1.1.1.35). Catalysed by 3-hydroxyacyl-CoA dehydrogenase: FZ025_18655.
3-Oxopimeloyl-CoA <=> Glutaryl-CoA. 3-Oxopimeloyl-CoA + CoA <=> Glutaryl-CoA + Acetyl-CoA (R05586, EC 2.3.1.16). Catalysed by acetyl-CoA acyltransferase: FZ025_18650.
Xanthine <=> Urate. Xanthine + NAD+ + H2O <=> Urate + NADH + H+ (R02103, EC 1.17.1.4). Catalysed by xanthine dehydrogenase small subunit: xdhA (FZ025_14320); xanthine dehydrogenase large subunit: xdhB (FZ025_14325); xanthine dehydrogenase YagT iron-sulfur-binding subunit: FZ025_21255.
5-Hydroxyisourate <=> 5-Hydroxy-2-oxo-4-ureido-2,5-dihydro-1H-imidazole-5-carboxylate. 5-Hydroxyisourate + H2O <=> 5-Hydroxy-2-oxo-4-ureido-2,5-dihydro-1H-imidazole-5-carboxylate (R06601, EC 3.5.2.17). Catalysed by 5-hydroxyisourate hydrolase: uraH (FZ025_14315).
(S)-Allantoin <=> Allantoate. (S)-Allantoin + H2O <=> Allantoate (R02425, EC 3.5.2.5). Catalysed by allantoinase: puuE (FZ025_14295).
Ammonia <=> L-Glutamine. ATP + L-Glutamate + Ammonia <=> ADP + Orthophosphate + L-Glutamine (R00253, EC 6.3.1.2). Catalysed by glutamine synthetase: FZ025_00940, FZ025_00950, glnA (FZ025_09135).
3'-Phosphoadenylyl sulfate <=> Adenylyl sulfate. 3'-Phosphoadenylyl sulfate + H2O <=> Adenylyl sulfate + Orthophosphate (R00508, EC 3.1.3.7). Catalysed by 3'(2'), 5'-bisphosphate nucleotidase: cysQ (FZ025_15535).
O-Succinyl-L-homoserine + Hydrogen sulfide <=> L-Homocysteine + Succinate (R01288, EC 2.5.1.48). Catalysed by cystathionine gamma-synthase: FZ025_03505.
3-Oxoadipate <=> 3-Oxoadipyl-CoA. Succinyl-CoA + 3-Oxoadipate <=> Succinate + 3-Oxoadipyl-CoA (R02990, EC 2.8.3.6). Catalysed by 3-oxoadipate CoA-transferase, beta subunit: FZ025_04765.
Thiosulfate <=> Sulfite. Thiosulfate + Cyanide ion <=> Sulfite + Thiocyanate (R01931, EC 2.8.1.1). Catalysed by thiosulfate/3-mercaptopyruvate sulfurtransferase: FZ025_01100, FZ025_05275.
D-Glucose 1-phosphate <=> UDP-glucose. UTP + D-Glucose 1-phosphate <=> Diphosphate + UDP-glucose (R00289, EC 2.7.7.9). Catalysed by UTP--glucose-1-phosphate uridylyltransferase: galU (FZ025_18645).
Ethanol <=> Acetaldehyde. Ethanol + NAD+ <=> Acetaldehyde + NADH + H+ (R00754, EC 1.1.1.1). Catalysed by alcohol dehydrogenase, propanol-preferring: adhP (FZ025_07900).
Pyridoxamine <=> Pyridoxal. Pyridoxamine + H2O + Oxygen <=> Pyridoxal + Ammonia + Hydrogen peroxide (R01710, EC 1.4.3.5). Catalysed by pyridoxamine 5'-phosphate oxidase: pdxH (FZ025_03420).
Pyridoxine <=> Pyridoxal. Pyridoxine + Oxygen <=> Pyridoxal + Hydrogen peroxide (R01711, EC 1.4.3.5). Catalysed by pyridoxamine 5'-phosphate oxidase: pdxH.
O-Phospho-L-homoserine <=> L-Threonine. O-Phospho-L-homoserine + H2O <=> L-Threonine + Orthophosphate (R01466, EC 4.2.3.1). Catalysed by threonine synthase: thrC (FZ025_00325).
L-Homoserine <=> L-Aspartate 4-semialdehyde. L-Homoserine + NAD+ <=> L-Aspartate 4-semialdehyde + NADH + H+ (R01773, EC 1.1.1.3). Catalysed by bifunctional aspartokinase / homoserine dehydrogenase 1: thrA.
L-Homoserine <=> L-Aspartate 4-semialdehyde. L-Homoserine + NADP+ <=> L-Aspartate 4-semialdehyde + NADPH + H+ (R01775, EC 1.1.1.3). Catalysed by bifunctional aspartokinase / homoserine dehydrogenase 1: thrA.
L-Homoserine <=> O-Succinyl-L-homoserine. Succinyl-CoA + L-Homoserine <=> CoA + O-Succinyl-L-homoserine (R01777, EC 2.3.1.46). Catalysed by homoserine O-acetyltransferase/O-succinyltransferase: FZ025_17260.
Pectin <=> Pectate. Pectin + n H2O <=> n Methanol + Pectate (R02362, EC 3.1.1.11). Catalysed by pectinesterase: FZ025_17030.
N-Succinyl-LL-2,6-diaminoheptanedioate <=> LL-2,6-Diaminoheptanedioate. N-Succinyl-LL-2,6-diaminoheptanedioate + H2O <=> Succinate + LL-2,6-Diaminoheptanedioate (R02734, EC 3.5.1.18). Catalysed by succinyl-diaminopimelate desuccinylase: dapE (FZ025_15895).
LL-2,6-Diaminoheptanedioate <=> meso-2,6-Diaminoheptanedioate (R02735, EC 5.1.1.7). Catalysed by diaminopimelate epimerase: FZ025_11975.
meso-2,6-Diaminoheptanedioate <=> L-Lysine. meso-2,6-Diaminoheptanedioate <=> L-Lysine + CO2 (R00451, EC 4.1.1.20). Catalysed by bifunctional diaminopimelate decarboxylase / aspartate kinase: FZ025_02790.
D-Fructose <=> D-Fructose 1-phosphate. Protein N(pi)-phospho-L-histidine + D-Fructose <=> Protein histidine + D-Fructose 1-phosphate (R03232, EC 2.7.1.202). Catalysed by fructose PTS system EIIBC or EIIC component: FZ025_01600.
2-Carboxy-2,5-dihydro-5-oxofuran-2-acetate <=> 3-Carboxy-cis,cis-muconate (R03307, EC 5.5.1.2). Catalysed by 3-carboxy-cis,cis-muconate cycloisomerase: FZ025_04745.
2-Carboxy-2,5-dihydro-5-oxofuran-2-acetate <=> 2-Oxo-2,3-dihydrofuran-5-acetate. 2-Carboxy-2,5-dihydro-5-oxofuran-2-acetate <=> 2-Oxo-2,3-dihydrofuran-5-acetate + CO2 (R03470, EC 4.1.1.44). Catalysed by 4-carboxymuconolactone decarboxylase: pcaC (FZ025_04735).
7-Methyl-3-oxo-6-octenoyl-CoA <=> 5-Methylhex-4-enoyl-CoA + Acetyl-CoA. 7-Methyl-3-oxo-6-octenoyl-CoA + CoA <=> 5-Methylhex-4-enoyl-CoA + Acetyl-CoA (R08091, EC 2.3.1.16). Catalysed by acetyl-CoA acyltransferase: FZ025_18650.
5-Methyl-3-oxo-4-hexenoyl-CoA <=> 3-Methylcrotonyl-CoA. 5-Methyl-3-oxo-4-hexenoyl-CoA + CoA <=> 3-Methylcrotonyl-CoA + Acetyl-CoA (R08095, EC 2.3.1.16). Catalysed by acetyl-CoA acyltransferase: FZ025_18650.
O-Phospho-L-serine <=> 3-Phosphonooxypyruvate. O-Phospho-L-serine + 2-Oxoglutarate <=> 3-Phosphonooxypyruvate + L-Glutamate (R04173, EC 2.6.1.52). Catalysed by phosphoserine aminotransferase: serC (FZ025_01420).
Protoanemonin <=> cis-Acetylacrylate. Protoanemonin + H2O <=> cis-Acetylacrylate (R05510, EC 3.1.1.45). Catalysed by carboxymethylenebutenolidase: FZ025_01900.
2,3,4,5-Tetrahydrodipicolinate <=> N-Succinyl-2-L-amino-6-oxoheptanedioate. Succinyl-CoA + 2,3,4,5-Tetrahydrodipicolinate + H2O <=> CoA + N-Succinyl-2-L-amino-6-oxoheptanedioate (R04365, EC 2.3.1.117). Catalysed by 2,3,4,5-tetrahydropyridine-2,6-dicarboxylate N-succinyltransferase: dapD (FZ025_15885).
N-Succinyl-LL-2,6-diaminoheptanedioate <=> N-Succinyl-2-L-amino-6-oxoheptanedioate. N-Succinyl-LL-2,6-diaminoheptanedioate + 2-Oxoglutarate <=> N-Succinyl-2-L-amino-6-oxoheptanedioate + L-Glutamate (R04475, EC 2.6.1.17). Catalysed by acetylornithine/N-succinyldiaminopimelate aminotransferase: FZ025_13050.
cis-4-Carboxymethylenebut-2-en-4-olide <=> 2-Maleylacetate. cis-4-Carboxymethylenebut-2-en-4-olide + H2O <=> 2-Maleylacetate (R03893, EC 3.1.1.45). Catalysed by carboxymethylenebutenolidase: FZ025_01900.
Chloroacetaldehyde <=> Chloroacetic acid. Chloroacetaldehyde + NAD+ + H2O <=> Chloroacetic acid + NADH + H+ (R05286, EC 1.2.1.3). Catalysed by aldehyde dehydrogenase (NAD+): FZ025_17480.
trans-3-Chloro-2-propene-1-ol <=> trans-3-Chloroallyl aldehyde. trans-3-Chloro-2-propene-1-ol + NAD+ <=> trans-3-Chloroallyl aldehyde + NADH + H+ (R05233, EC 1.1.1.1). Catalysed by alcohol dehydrogenase, propanol-preferring: adhP.
trans-3-Chloroallyl aldehyde <=> trans-3-Chloroacrylic acid. trans-3-Chloroallyl aldehyde + H2O <=> trans-3-Chloroacrylic acid + 2 H+ (R05237, EC 1.2.1.3). Catalysed by aldehyde dehydrogenase (NAD+): FZ025_17480.
cis-3-Chloro-2-propene-1-ol <=> cis-3-Chloroallyl aldehyde. cis-3-Chloro-2-propene-1-ol + NAD+ <=> cis-3-Chloroallyl aldehyde + NADH + H+ (R05234, EC 1.1.1.1). Catalysed by alcohol dehydrogenase, propanol-preferring: adhP.
cis-3-Chloroallyl aldehyde <=> cis-3-Chloroacrylic acid. cis-3-Chloroallyl aldehyde + H2O <=> cis-3-Chloroacrylic acid + 2 H+ (R05238, EC 1.2.1.3). Catalysed by aldehyde dehydrogenase (NAD+): FZ025_17480.
Benzoylacetyl-CoA <=> Benzoyl-CoA. Benzoylacetyl-CoA + CoA <=> Benzoyl-CoA + Acetyl-CoA (R05506, EC 2.3.1.16). Catalysed by acetyl-CoA acyltransferase: FZ025_18650.
cis-2-Chloro-4-carboxymethylenebut-2-en-1,4-olide <=> 2-Chloromaleylacetate. cis-2-Chloro-4-carboxymethylenebut-2-en-1,4-olide + H2O <=> 2-Chloromaleylacetate (R05511, EC 3.1.1.45). Catalysed by carboxymethylenebutenolidase: FZ025_01900.
trans-4-Carboxymethylenebut-2-en-4-olide <=> 2-Maleylacetate. trans-4-Carboxymethylenebut-2-en-4-olide + H2O <=> 2-Maleylacetate (R06838, EC 3.1.1.45). Catalysed by carboxymethylenebutenolidase: FZ025_01900.
1-Carboxybiuret <=> Urea-1,3-dicarboxylate. 1-Carboxybiuret + H2O <=> Urea-1,3-dicarboxylate + Ammonia (R12333, EC 3.5.1.131). Catalysed by 1-carboxybiuret hydrolase: FZ025_14215.
2,5-Dichloro-carboxymethylenebut-2-en-4-olide <=> 2,5-Dichloro-4-oxohex-2-enedioate. 2,5-Dichloro-carboxymethylenebut-2-en-4-olide + H2O <=> 2,5-Dichloro-4-oxohex-2-enedioate (R06835, EC 3.1.1.45). Catalysed by carboxymethylenebutenolidase: FZ025_01900.
1-Hydroxymethylnaphthalene <=> 1-Naphthaldehyde. 1-Hydroxymethylnaphthalene + NAD+ <=> 1-Naphthaldehyde + NADH + H+ (R06917, EC 1.1.1.1). Catalysed by alcohol dehydrogenase, propanol-preferring: adhP.
(2-Naphthyl)methanol <=> 2-Naphthaldehyde. (2-Naphthyl)methanol + NAD+ <=> 2-Naphthaldehyde + NADH + H+ (R06927, EC 1.1.1.1). Catalysed by alcohol dehydrogenase, propanol-preferring: adhP.
5-Fluoromuconolactone <=> 2-Maleylacetate. 5-Fluoromuconolactone + H2O <=> 2-Maleylacetate + Hydrofluoric acid (R08120, EC 3.1.1.45). Catalysed by carboxymethylenebutenolidase: FZ025_01900.
4-Fluoromuconolactone <=> 2-Maleylacetate. 4-Fluoromuconolactone + H2O <=> 2-Maleylacetate + Hydrofluoric acid (R08121, EC 3.1.1.45). Catalysed by carboxymethylenebutenolidase: FZ025_01900.
2,3,5-Trichlorodienelactone <=> 2,3,5-Trichloromaleylacetate. 2,3,5-Trichlorodienelactone + H2O <=> 2,3,5-Trichloromaleylacetate (R09136, EC 3.1.1.45). Catalysed by carboxymethylenebutenolidase: FZ025_01900.
3-Chloro-2-methyldienelactone <=> 3-Chloro-2-methylmaleylacetate. 3-Chloro-2-methyldienelactone + H2O <=> 3-Chloro-2-methylmaleylacetate (R09220, EC 3.1.1.45). Catalysed by carboxymethylenebutenolidase: FZ025_01900.
2-Chloro-5-methyl-cis-dienelactone <=> 2-Chloro-5-methylmaleylacetate. 2-Chloro-5-methyl-cis-dienelactone + H2O <=> 2-Chloro-5-methylmaleylacetate (R09222, EC 3.1.1.45). Catalysed by carboxymethylenebutenolidase: FZ025_01900.
Methanesulfonic acid <=> Sulfite. Methanesulfonic acid + Reduced FMN + Oxygen <=> FMN + Sulfite + H2O + Formaldehyde (R10206, EC 1.14.14.34, 1.14.14.5). Catalysed by FMN reductase: msuE (FZ025_07760).
Oxamate <=> Ammonia + Oxalate. Oxamate + H2O <=> Oxalate + Ammonia (R11617, EC 3.5.1.126). Catalysed by oxamate amidohydrolase: FZ025_14220.
3,24-Dioxocholest-4-en-26-oyl-CoA <=> 3-Oxochol-4-en-24-oyl-CoA. 3,24-Dioxocholest-4-en-26-oyl-CoA + CoA <=> 3-Oxochol-4-en-24-oyl-CoA + Propanoyl-CoA (R13467, EC 2.3.1.16). Catalysed by acetyl-CoA acyltransferase: FZ025_18650.
3,22-Dioxochol-4-en-24-oyl-CoA <=> 3-Oxopregnene-20-carboxyl-CoA. 3,22-Dioxochol-4-en-24-oyl-CoA + CoA <=> 3-Oxopregnene-20-carboxyl-CoA + Acetyl-CoA (R13471, EC 2.3.1.16). Catalysed by acetyl-CoA acyltransferase: FZ025_18650.
3-[(3aS,4S,5R,7aS)-5-Hydroxy-7a-methyl-1-oxooctahydro-1H-inden-4-yl]-3-oxopropanoyl-CoA <=> (3aS,4S,5R,7aS)-5-Hydroxy-7a-methyl-1-oxooctahydro-1H-indene-4-carboxyl-CoA + Acetyl-CoA. 3-[(3aS,4S,5R,7aS)-5-Hydroxy-7a-methyl-1-oxooctahydro-1H-inden-4-yl]-3-oxopropanoyl-CoA + CoA <=> (3aS,4S,5R,7aS)-5-Hydroxy-7a-methyl-1-oxooctahydro-1H-indene-4-carboxyl-CoA + Acetyl-CoA (R13479, EC 2.3.1.16). Catalysed by acetyl-CoA acyltransferase: FZ025_18650.
9-Carboxy-6-methyl-3,7-dioxononanoyl-CoA <=> 7-Carboxy-4-methyl-5-oxoheptanoyl-CoA. 9-Carboxy-6-methyl-3,7-dioxononanoyl-CoA + CoA <=> 7-Carboxy-4-methyl-5-oxoheptanoyl-CoA + Acetyl-CoA (R13483, EC 2.3.1.16). Catalysed by acetyl-CoA acyltransferase: FZ025_18650.

[Modules complete in this genome]
Pentose phosphate pathway, non-oxidative phase, fructose-6P => ribose-5P (M00007)
Entner-Doudoroff pathway, glucose-6P => glyceraldehyde-3P + pyruvate (M00008)
Assimilatory sulfate reduction, sulfate => H2S (M00176)
Assimilatory nitrate reduction, nitrate => ammonia (M00531)
Methylcitrate cycle (M00982)
